Glycolysis / Gluconeogenesis - Bifidobacterium longum subsp. infantis 157F
KEGG pathway blf00010
Organism: Bifidobacterium longum subsp. infantis 157F (Prokaryotes > Bacteria > Actinomycetota > Bifidobacterium)
The steps and any description are KEGG's general ones. This genome's genes are matched to them by orthology.
Class: Metabolism > Carbohydrate metabolism

Glycolysis is the process of converting glucose into pyruvate and generating small amounts of ATP (energy) and NADH (reducing power). It is a central pathway that produces important precursor metabolites: six-carbon compounds of glucose-6P and fructose-6P and three-carbon compounds of glycerone-P, glyceraldehyde-3P, glycerate-3P, phosphoenolpyruvate, and pyruvate. Acetyl-CoA, another important precursor metabolite, is produced by oxidative decarboxylation of pyruvate. When the enzyme genes of this pathway are examined in completely sequenced genomes, the reaction steps of three-carbon compounds from glycerone-P to pyruvate form a conserved core module, which is found in almost all organisms and which sometimes contains operon structures in bacterial genomes. Gluconeogenesis is a synthesis pathway of glucose from noncarbohydrate precursors. It is essentially a reversal of glycolysis with minor variations of alternative paths.

Glycolysis, core module involving three-carbon compounds (module M00002, complete in this genome)
(1) Glycerone phosphate <=> D-Glyceraldehyde 3-phosphate. D-Glyceraldehyde 3-phosphate <=> Glycerone phosphate (R01015, EC 5.3.1.1). Catalysed by triosephosphate isomerase (TIM): BLIF_1094.
(2) D-Glyceraldehyde 3-phosphate <=> 3-Phospho-D-glyceroyl phosphate. D-Glyceraldehyde 3-phosphate + Orthophosphate + NAD+ <=> 3-Phospho-D-glyceroyl phosphate + NADH + H+ (R01061, EC 1.2.1.12). Catalysed by glyceraldehyde 3-phosphate dehydrogenase (phosphorylating): BLIF_1280.
(3) 3-Phospho-D-glyceroyl phosphate <=> 3-Phospho-D-glycerate. ATP + 3-Phospho-D-glycerate <=> ADP + 3-Phospho-D-glyceroyl phosphate (R01512, EC 2.7.2.3). Catalysed by phosphoglycerate kinase: BLIF_1095.
(4) 3-Phospho-D-glycerate <=> 2-Phospho-D-glycerate. 2-Phospho-D-glycerate <=> 3-Phospho-D-glycerate (R01518, EC 5.4.2.11). Catalysed by 2,3-bisphosphoglycerate-dependent phosphoglycerate mutase: BLIF_1143, BLIF_1677.
(5) 2-Phospho-D-glycerate <=> Phosphoenolpyruvate. 2-Phospho-D-glycerate <=> Phosphoenolpyruvate + H2O (R00658, EC 4.2.1.11). Catalysed by enolase 1/2/3: BLIF_0613.
(6) Phosphoenolpyruvate => Pyruvate. ATP + Pyruvate <=> ADP + Phosphoenolpyruvate (R00200, EC 2.7.1.40). Catalysed by pyruvate kinase: BLIF_0648.

Glycolysis (Embden-Meyerhof pathway), glucose => pyruvate (module M00001, partly present)
(1) alpha-D-Glucose => alpha-D-Glucose 6-phosphate. ATP + alpha-D-Glucose <=> ADP + alpha-D-Glucose 6-phosphate (R01786, EC 2.7.1.2). Catalysed by glucokinase: BLIF_1301, BLIF_1641. Alternatively: Polyphosphate + alpha-D-Glucose <=> Polyphosphate + alpha-D-Glucose 6-phosphate (R02189, EC 2.7.1.63). Catalysed by polyphosphate glucokinase: BLIF_1447.
(2) alpha-D-Glucose 6-phosphate <=> D-Fructose 6-phosphate (R13199, EC 5.3.1.9). Catalysed by glucose-6-phosphate isomerase: BLIF_0328.
(3) D-Fructose 6-phosphate => D-Fructose 1,6-bisphosphate. Reaction R00756 or R05805. No gene is listed for this step.
(4) D-Fructose 1,6-bisphosphate <=> Glycerone phosphate + D-Glyceraldehyde 3-phosphate (R01068, EC 4.1.2.13). Catalysed by fructose-bisphosphate aldolase, class II: BLIF_0080.
(5) Glycerone phosphate <=> D-Glyceraldehyde 3-phosphate. Reaction R01015 (BLIF_1094), as in step 1 of module M00002.
(6) D-Glyceraldehyde 3-phosphate <=> 3-Phospho-D-glyceroyl phosphate. Reaction R01061 (BLIF_1280), as in step 2 of module M00002.
(7) 3-Phospho-D-glyceroyl phosphate <=> 3-Phospho-D-glycerate. Reaction R01512 (BLIF_1095), as in step 3 of module M00002.
(8) 3-Phospho-D-glycerate <=> 2-Phospho-D-glycerate. Reaction R01518 (BLIF_1143, BLIF_1677), as in step 4 of module M00002.
(9) 2-Phospho-D-glycerate <=> Phosphoenolpyruvate. Reaction R00658 (BLIF_0613), as in step 5 of module M00002.
(10) Phosphoenolpyruvate => Pyruvate. Reaction R00200 (BLIF_0648), as in step 6 of module M00002.

Further reactions
* Enzyme N6-(dihydrolipoyl)lysine <=> Enzyme N6-(lipoyl)lysine. Enzyme N6-(dihydrolipoyl)lysine + NAD+ <=> Enzyme N6-(lipoyl)lysine + NADH + H+ (R07618, EC 1.8.1.4). Catalysed by dihydrolipoyl dehydrogenase: BLIF_0561.
* alpha-D-Glucose <=> beta-D-Glucose (R01602, EC 5.1.3.3). Catalysed by aldose 1-epimerase: BLIF_1283, BLIF_1284.
* beta-D-Glucose => beta-D-Glucose 6-phosphate. ATP + beta-D-Glucose <=> ADP + beta-D-Glucose 6-phosphate (R01600, EC 2.7.1.2). Catalysed by glucokinase: BLIF_1301, BLIF_1641.
* beta-D-Glucose => beta-D-Glucose 6-phosphate. Polyphosphate + beta-D-Glucose <=> Polyphosphate + beta-D-Glucose 6-phosphate (R02187, EC 2.7.1.63). Catalysed by polyphosphate glucokinase: BLIF_1447.
* alpha-D-Glucose 6-phosphate <=> beta-D-Glucose 6-phosphate (R02739, EC 5.1.3.15, 5.3.1.9). Catalysed by glucose-6-phosphate 1-epimerase: BLIF_0152; glucose-6-phosphate isomerase: BLIF_0328.
* alpha-D-Glucose 6-phosphate <=> beta-D-Fructose 6-phosphate (R02740, EC 5.3.1.9). Catalysed by glucose-6-phosphate isomerase: BLIF_0328.
* Acetaldehyde <=> Acetate. Acetaldehyde + NAD+ + H2O <=> Acetate + NADH + H+ (R00710, EC 1.2.1.3). Catalysed by aldehyde dehydrogenase (NAD+): BLIF_0505.
* (S)-Lactate <=> Pyruvate. (S)-Lactate + NAD+ <=> Pyruvate + NADH + H+ (R00703, EC 1.1.1.27). Catalysed by L-lactate dehydrogenase: BLIF_1092, BLIF_1339.
* Ethanol <=> Acetaldehyde. Ethanol + NAD+ <=> Acetaldehyde + NADH + H+ (R00754, EC 1.1.1.1). Catalysed by acetaldehyde dehydrogenase / alcohol dehydrogenase: BLIF_1753.
* D-Glucose 1-phosphate <=> alpha-D-Glucose 6-phosphate (R00959, EC 5.4.2.2). Catalysed by phosphoglucomutase: BLIF_1702.

Compounds on the reference map, across all species
Pyruvate; Acetyl-CoA; D-Glucose; Acetate; Oxaloacetate; Thiamin diphosphate; Phosphoenolpyruvate; Acetaldehyde; D-Fructose 6-phosphate; D-Glucose 1-phosphate; Glycerone phosphate; D-Glyceraldehyde 3-phosphate; (S)-Lactate; 3-Phospho-D-glycerate; beta-D-Glucose; 3-Phospho-D-glyceroyl phosphate; alpha-D-Glucose; D-Fructose 1,6-bisphosphate; Ethanol; 2-Phospho-D-glycerate; alpha-D-Glucose 6-phosphate; 2,3-Bisphospho-D-glycerate; beta-D-Glucose 6-phosphate; Salicin; 2-(alpha-Hydroxyethyl)thiamine diphosphate; Arbutin; Arbutin 6-phosphate; Salicin 6-phosphate; Enzyme N6-(lipoyl)lysine; Enzyme N6-(dihydrolipoyl)lysine; [Dihydrolipoyllysine-residue acetyltransferase] S-acetyldihydrolipoyllysine

Modules complete in this genome
* Glycolysis, core module involving three-carbon compounds (M00002)

Related pathways
* Citrate cycle (TCA cycle); Pentose phosphate pathway; Starch and sucrose metabolism; Pyruvate metabolism; Propanoate metabolism; Carbon fixation by Calvin cycle
